# Cardiolipin Biosynthesis CL(8:0/18:2(9Z,11Z)/i-24:0/i-24:0) (SMP0323769)

Organism: Mus musculus
Category: Metabolite Pathway / Metabolic

## Summary
Cardiolipin (CL) is an important component of the inner mitochondrial membrane where it constitutes about 20% of the total lipid composition. It is essential for the optimal function of numerous enzymes that are involved in mitochondrial energy metabolism (Wikipedia). Cardiolipin biosynthesis occurs mainly in the mitochondria, but there also exists an alternative synthesis route for CDP-diacylglycerol that takes place in the endoplasmic reticulum. This second route may supplement this pathway. All membrane-localized enzymes are coloured dark green in the image. First, dihydroxyacetone phosphate (or glycerone phosphate) from glycolysis is used by the cytosolic enzyme glycerol-3-phosphate dehydrogenase [NAD(+)] to synthesize sn-glycerol 3-phosphate. Second, the mitochondrial outer membrane enzyme glycerol-3-phosphate acyltransferase esterifies an acyl-group to the sn-1 position of sn-glycerol 3-phosphate to form 1-acyl-sn-glycerol 3-phosphate (lysophosphatidic acid or LPA). Third, the enzyme 1-acyl-sn-glycerol-3-phosphate acyltransferase converts LPA into phosphatidic acid (PA or 1,2-diacyl-sn-glycerol 3-phosphate) by esterifying an acyl-group to the sn-2 position of the glycerol backbone. PA is then transferred to the inner mitochondrial membrane to continue cardiolipin synthesis. Fourth, magnesium-dependent phosphatidate cytidylyltransferase catalyzes the conversion of PA into CDP-diacylglycerol. Fifth, CDP-diacylglycerol--glycerol-3-phosphate 3-phosphatidyltransferase synthesizes phosphatidylglycerophosphate (PGP). Sixth, phosphatidylglycerophosphatase and protein-tyrosine phosphatase dephosphorylates PGP to form phosphatidylglycerol (PG). Last, cardiolipin synthase catalyzes the synthesis of cardiolipin by transferring a phosphatidyl group from a second CDP-diacylglycerol to PG. It requires a divalent metal cation cofactor.

## References
PMID 3027100, PMID 3755721, PMID 3015943, PMID 1721057, PMID 16682971, PMID 16141072